Path2Models BMID000000142166: Galactose metabolism
Organism: Chlamydia trachomatis D/SotonD1
5 reactions and 2 genes.
The model assigns no subsystems; reactions are grouped by the KEGG pathway of their KEGG reaction, so a group may be only a fragment of its pathway. Arrows are two-way because the pipeline did not curate directions.

1. ATP:D-tagatose-6-phosphate 1-phosphotransferase (MNXR4173_i), EC 2.7.1.11, 2.7.1.144, 2.7.1.145, 2.7.1.56
   H(+) + D-tagatose 1,6-bisphosphate + ADP <=> ATP + D-tagatofuranose 6-phosphate(2-)  (intracellular)
   Genes: SOTOND1_00211

2. CTP:D-Tagatose 6-phosphate 1-phosphotransferase (MNXR59463_i), EC 2.7.1.11
   2 H(+) + D-tagatose 1,6-bisphosphate + CDP <=> CTP(3-) + D-tagatofuranose 6-phosphate(2-)  (intracellular)
   Genes: SOTOND1_00211

3. UTP:D-Tagatose 6-phosphate 1-phosphotransferase (MNXR59464_i), EC 2.7.1.11
   2 H(+) + D-tagatose 1,6-bisphosphate + UDP <=> UTP (3-) + D-tagatofuranose 6-phosphate(2-)  (intracellular)
   Genes: SOTOND1_00211

4. ITP:D-Tagatose 6-phosphate 1-phosphotransferase (MNXR59465_i), EC 2.7.1.11
   2 H(+) + D-tagatose 1,6-bisphosphate + IDP <=> ITP(3-) + D-tagatofuranose 6-phosphate(2-)  (intracellular)
   Genes: SOTOND1_00211

5. alpha-D-Glucose 1-phosphate 1,6-phosphomutase (MNXR34277_i), EC 5.4.2.10, 5.4.2.2, 5.4.2.5, 5.4.2.6, 5.4.2.8
   alpha-D-glucose 6-phosphate(2-) <=> alpha-D-glucose 1-phosphate(2-)  (intracellular)
   Genes: MetaCyc_GJU4_309_MONOMER

Genes: SOTOND1_00211, MetaCyc_GJU4_309_MONOMER